siroheme biosynthesis in an organism or community that the file does not name
Subsystem of 2775506928_genes (wtscott31/megasphaera-mjr8396c-gem), a genome-scale metabolic model of an organism or community that the file does not name. It holds 3 reactions and 1 gene.

1. S-Adenosyl-L-methionine:uroporphyrin-III C-methyltransferase, EC 2.1.1.107
   2 S-Adenosyl-L-methionine + UroporphyrinogenIII <=> H+ + 2 S-Adenosyl-homocysteine + Precorrin 2  (cytosol)
   Genes: 2776382226
   KEGG R03194; MetaNetX MNXR105137

2. S-adenosyl-L-methionine:uroporphyrinogen-III C-methyltransferase, EC 2.1.1.107
   S-Adenosyl-L-methionine + UroporphyrinogenIII <=> H+ + S-Adenosyl-homocysteine + Precorrin 1  (cytosol)
   Genes: 2776382226
   KEGG R07237; MetaNetX MNXR110922

3. S-adenosyl-L-methionine:precorrin-1 C-methyltransferase, EC 2.1.1.107
   S-Adenosyl-L-methionine + Precorrin 1 <=> S-Adenosyl-homocysteine + Precorrin 2  (cytosol)
   Genes: 2776382226
   KEGG R07238; MetaNetX MNXR110923